Pathway: Arginine and proline metabolism - Chryseobacterium sp. C-71
KEGG pathway ctur00330
Organism: Chryseobacterium sp. C-71 (Prokaryotes > Bacteria > Bacteroidota > Chryseobacterium)
Genes are placed on KEGG's reference pathway by orthology. The organism may not use every step.
Class: Metabolism > Amino acid metabolism

Proline metabolism (module M00972, complete in this genome)
Step 1: L-Ornithine <=> L-Glutamate 5-semialdehyde. L-Ornithine + 2-Oxoglutarate <=> L-Glutamate 5-semialdehyde + L-Glutamate (R00667, EC 2.6.1.13). Catalysed by ornithine--oxo-acid transaminase: rocD (LNP04_08970).
Step 2: L-Glutamate 5-semialdehyde <=> (S)-1-Pyrroline-5-carboxylate. L-Glutamate 5-semialdehyde <=> (S)-1-Pyrroline-5-carboxylate + H2O (R03314). Non-enzymatic.
Step 3: (S)-1-Pyrroline-5-carboxylate <=> L-Proline. L-Proline + NAD+ <=> (S)-1-Pyrroline-5-carboxylate + NADH + H+ (R01248, EC 1.5.1.2). Catalysed by pyrroline-5-carboxylate reductase: proC (LNP04_14755). Alternatively: L-Proline + NADP+ <=> (S)-1-Pyrroline-5-carboxylate + NADPH + H+ (R01251, EC 1.5.1.2). Catalysed by pyrroline-5-carboxylate reductase: proC.
Step 4: L-Proline => (S)-1-Pyrroline-5-carboxylate. L-Proline + Quinone <=> (S)-1-Pyrroline-5-carboxylate + Hydroquinone (R01253, EC 1.5.5.2). Catalysed by proline dehydrogenase: LNP04_02995.

Further reactions
  L-Arginine => Agmatine. L-Arginine <=> Agmatine + CO2 (R00566, EC 4.1.1.19). Catalysed by arginine decarboxylase: LNP04_06095.
  N4-Acetylaminobutanal => 4-Acetamidobutanoate. N4-Acetylaminobutanal + NAD+ + H2O <=> 4-Acetamidobutanoate + NADH + H+ (R05050, EC 1.2.1.3). Catalysed by aldehyde dehydrogenase (NAD+): LNP04_03220, LNP04_05540.
  L-Glutamate 5-semialdehyde => L-Glutamate. L-Glutamate 5-semialdehyde + NADP+ + H2O <=> L-Glutamate + NADPH + H+ (R13148, EC 1.2.1.88). Catalysed by 1-pyrroline-5-carboxylate dehydrogenase: pruA (LNP04_17455).
  Agmatine => N-Carbamoylputrescine. Agmatine + H2O <=> N-Carbamoylputrescine + Ammonia (R01416, EC 3.5.3.12). Catalysed by agmatine deiminase: LNP04_16410.
  N-Carbamoylputrescine => Putrescine. N-Carbamoylputrescine + H2O <=> Putrescine + CO2 + Ammonia (R01152, EC 3.5.1.53). Catalysed by N-carbamoylputrescine amidase: LNP04_16405.
  4-Aminobutyraldehyde => 4-Aminobutanoate. 4-Aminobutyraldehyde + NADP+ + H2O <=> 4-Aminobutanoate + NADPH + H+ (R01986, EC 1.2.1.3). Catalysed by aldehyde dehydrogenase (NAD+): LNP04_03220, LNP04_05540.
  4-Aminobutyraldehyde => 4-Aminobutanoate. 4-Aminobutyraldehyde + NAD+ + H2O <=> 4-Aminobutanoate + NADH + H+ (R02549, EC 1.2.1.3). Catalysed by aldehyde dehydrogenase (NAD+): LNP04_03220, LNP04_05540.
  L-Glutamate 5-semialdehyde => L-Glutamate. L-Glutamate 5-semialdehyde + NAD+ + H2O <=> L-Glutamate + NADH + H+ (R00245, EC 1.2.1.88). Catalysed by 1-pyrroline-5-carboxylate dehydrogenase: pruA.
  (S)-1-Pyrroline-5-carboxylate => L-Glutamate. (S)-1-Pyrroline-5-carboxylate + NAD+ + 2 H2O <=> L-Glutamate + NADH + H+ (R00707, EC 1.2.1.88). Catalysed by 1-pyrroline-5-carboxylate dehydrogenase: pruA.
  L-1-Pyrroline-3-hydroxy-5-carboxylate => Hydroxyproline. Hydroxyproline + NAD+ <=> L-1-Pyrroline-3-hydroxy-5-carboxylate + NADH + H+ (R03291, EC 1.5.1.2). Catalysed by pyrroline-5-carboxylate reductase: proC.
  L-1-Pyrroline-3-hydroxy-5-carboxylate => Hydroxyproline. Hydroxyproline + NADP+ <=> L-1-Pyrroline-3-hydroxy-5-carboxylate + NADPH + H+ (R03293, EC 1.5.1.2). Catalysed by pyrroline-5-carboxylate reductase: proC.
  L-4-Hydroxyglutamate semialdehyde => L-erythro-4-Hydroxyglutamate. L-erythro-4-Hydroxyglutamate + NADH + H+ <=> L-4-Hydroxyglutamate semialdehyde + NAD+ + H2O (R05051, EC 1.2.1.88). Catalysed by 1-pyrroline-5-carboxylate dehydrogenase: pruA.
  L-erythro-4-Hydroxyglutamate => (4R)-4-Hydroxy-2-oxoglutarate. L-erythro-4-Hydroxyglutamate + 2-Oxoglutarate <=> (4R)-4-Hydroxy-2-oxoglutarate + L-Glutamate (R05052, EC 2.6.1.1). Catalysed by aspartate aminotransferase: LNP04_01480, LNP04_14775, LNP04_02805.
  L-1-Pyrroline-3-hydroxy-5-carboxylate => L-erythro-4-Hydroxyglutamate. L-1-Pyrroline-3-hydroxy-5-carboxylate + NAD+ + 2 H2O <=> L-erythro-4-Hydroxyglutamate + NADH + H+ (R04444, EC 1.2.1.88). Catalysed by 1-pyrroline-5-carboxylate dehydrogenase: pruA.
  L-1-Pyrroline-3-hydroxy-5-carboxylate => L-erythro-4-Hydroxyglutamate. L-1-Pyrroline-3-hydroxy-5-carboxylate + NADP+ + 2 H2O <=> L-erythro-4-Hydroxyglutamate + NADPH + H+ (R04445, EC 1.2.1.88). Catalysed by 1-pyrroline-5-carboxylate dehydrogenase: pruA.
  Peptide => L-Proline. Peptide + H2O <=> L-Proline + Peptide (R00135, EC 3.4.11.5). Catalysed by proline iminopeptidase: LNP04_01970, LNP04_04580.

Modules complete in this genome
  Proline degradation, proline => glutamate (M00970)
  Proline metabolism (M00972)
